Transport, extracellular in Bifidobacterium pseudocatenulatum DSM 20438
Subsystem of AGORA 1.03 Bifidobacterium pseudocatenulatum DSM 20438, a genome-scale metabolic model of Bifidobacterium pseudocatenulatum DSM 20438. It holds 114 reactions and 76 genes.

1. 4-aminobenzoic acid transport via proton symport
   4-Aminobenzoate [extracellular space] + H+ [extracellular space] → 4-Aminobenzoate [cytosol] + H+ [cytosol]

2. Acetaldehyde Reversible Transport
   acetaldehyde [extracellular space] ⇌ acetaldehyde [cytosol]

3. Acetate Reversible Transport via Proton Symport
   acetate [extracellular space] + H+ [extracellular space] ⇌ acetate [cytosol] + H+ [cytosol]

4. L-alanyl-L-aspartate transport via ABC system
   L-alanyl-L-aspartate [extracellular space] + ATP [cytosol] + H2O [cytosol] → ADP [cytosol] + L-alanyl-L-aspartate [cytosol] + H+ [cytosol] + phosphate [cytosol]
   Genes: (547043.6.peg.1646 and 547043.6.peg.595 and 547043.6.peg.596) or 547043.6.peg.1816 or (547043.6.peg.624 and 547043.6.peg.95) or 547043.6.peg.717

5. L-alanyl-L-glutamine transport via ABC system
   L-alanyl-L-glutamine [extracellular space] + ATP [cytosol] + H2O [cytosol] → ADP [cytosol] + L-alanyl-L-glutamine [cytosol] + H+ [cytosol] + phosphate [cytosol]
   Genes: (547043.6.peg.1646 and 547043.6.peg.595 and 547043.6.peg.596) or 547043.6.peg.1816 or (547043.6.peg.624 and 547043.6.peg.95) or 547043.6.peg.717

6. L-alanyl-L-glutamate transport via ABC system
   L-alanyl-L-glutamate [extracellular space] + ATP [cytosol] + H2O [cytosol] → ADP [cytosol] + L-alanyl-L-glutamate [cytosol] + H+ [cytosol] + phosphate [cytosol]
   Genes: (547043.6.peg.1646 and 547043.6.peg.595 and 547043.6.peg.596) or 547043.6.peg.1816 or (547043.6.peg.624 and 547043.6.peg.95) or 547043.6.peg.717

7. L-alanylglycine transport via ABC system
   L-alanylglycine [extracellular space] + ATP [cytosol] + H2O [cytosol] → ADP [cytosol] + L-alanylglycine [cytosol] + H+ [cytosol] + phosphate [cytosol]
   Genes: (547043.6.peg.1646 and 547043.6.peg.595 and 547043.6.peg.596) or 547043.6.peg.1816 or (547043.6.peg.624 and 547043.6.peg.95) or 547043.6.peg.717

8. L-alanyl-L-histidine transport via ABC system
   L-alanyl-L-histidine [extracellular space] + ATP [cytosol] + H2O [cytosol] → ADP [cytosol] + L-alanyl-L-histidine [cytosol] + H+ [cytosol] + phosphate [cytosol]
   Genes: (547043.6.peg.1646 and 547043.6.peg.595 and 547043.6.peg.596) or 547043.6.peg.1816 or (547043.6.peg.624 and 547043.6.peg.95) or 547043.6.peg.717

9. L-alanyl-L-leucine transport via ABC system
   L-alanyl-L-leucine [extracellular space] + ATP [cytosol] + H2O [cytosol] → ADP [cytosol] + L-alanyl-L-leucine [cytosol] + H+ [cytosol] + phosphate [cytosol]
   Genes: (547043.6.peg.1646 and 547043.6.peg.595 and 547043.6.peg.596) or 547043.6.peg.1816 or (547043.6.peg.624 and 547043.6.peg.95) or 547043.6.peg.717

10. L-alanyl-L-threonine transport via ABC system
   L-alanyl-L-threonine [extracellular space] + ATP [cytosol] + H2O [cytosol] → ADP [cytosol] + L-alanyl-L-threonine [cytosol] + H+ [cytosol] + phosphate [cytosol]
   Genes: (547043.6.peg.1646 and 547043.6.peg.595 and 547043.6.peg.596) or 547043.6.peg.1816 or (547043.6.peg.624 and 547043.6.peg.95) or 547043.6.peg.717

11. L-Alanine Reversible Transport via Proton Symport
   L-alanine [extracellular space] + H+ [extracellular space] ⇌ L-alanine [cytosol] + H+ [cytosol]

12. Allatoin transport in via proton symport
   Allantoin [extracellular space] + H+ [extracellular space] ⇌ Allantoin [cytosol] + H+ [cytosol]
   Genes: 547043.6.peg.240

13. arbutin transport via PEP:Pyr PTS
   Arbutin [extracellular space] + Phosphoenolpyruvate [cytosol] → Arbutin 6-phosphate [cytosol] + pyruvate [cytosol]
   Genes: 547043.6.peg.246 and 547043.6.peg.457 and 547043.6.peg.459

14. L-arabinose transport via ABC system, EC 3.6.3.17
   L-arabinose [extracellular space] + ATP [cytosol] + H2O [cytosol] → ADP [cytosol] + L-arabinose [cytosol] + H+ [cytosol] + phosphate [cytosol]
   Genes: 547043.6.peg.1538 or 547043.6.peg.155 or (547043.6.peg.1714 and 547043.6.peg.1715) or (547043.6.peg.1769 and 547043.6.peg.1770 and 547043.6.peg.1774 and 547043.6.peg.1776) or (547043.6.peg.1861 and 547043.6.peg.1862 and 547043.6.peg.1863)

15. L-asparagine reversible transport via proton symport
   L-asparagine [extracellular space] + H+ [extracellular space] ⇌ L-asparagine [cytosol] + H+ [cytosol]

16. L-aspartate reversible transport via proton symport
   L-aspartate(1-) [extracellular space] + H+ [extracellular space] ⇌ L-aspartate(1-) [cytosol] + H+ [cytosol]

17. Biotin transport via ABC system
   ATP [cytosol] + Biotin [extracellular space] + H2O [cytosol] → ADP [cytosol] + Biotin [cytosol] + H+ [cytosol] + phosphate [cytosol]
   Genes: 547043.6.peg.366

18. calcium transport via ABC system, EC 3.6.3, 3.6.3.8
   ATP [cytosol] + calcium(2+) [extracellular space] + H2O [cytosol] → ADP [cytosol] + calcium(2+) [cytosol] + H+ [cytosol] + phosphate [cytosol]

19. cadmium transport out via ABC system, EC 3.6.3.3, 3.6.3.46
   ATP [cytosol] + Cadmium [cytosol] + H2O [cytosol] → ADP [cytosol] + Cadmium [extracellular space] + H+ [cytosol] + phosphate [cytosol]
   Genes: 547043.6.peg.1628 or 547043.6.peg.949

20. cadmium transport out via antiport, reversible
   Cadmium [cytosol] + H+ [extracellular space] + potassium [extracellular space] ⇌ Cadmium [extracellular space] + H+ [cytosol] + potassium [cytosol]
   Genes: 547043.6.peg.649

21. potassium proton antiporter
   H+ [extracellular space] + potassium [cytosol] ⇌ H+ [cytosol] + potassium [extracellular space]
   Genes: 547043.6.peg.1317 and 547043.6.peg.1318

22. Zinc transport out via antiport
   H+ [extracellular space] + potassium [extracellular space] + Zinc [cytosol] ⇌ H+ [cytosol] + potassium [cytosol] + Zinc [extracellular space]
   Genes: 547043.6.peg.649

23. zinc transport via ABC system, EC 3.6.3.5
   ATP [cytosol] + H2O [cytosol] + Zinc [extracellular space] → ADP [cytosol] + H+ [cytosol] + phosphate [cytosol] + Zinc [cytosol]
   Genes: (547043.6.peg.1032 and 547043.6.peg.1033 and 547043.6.peg.1034) or (547043.6.peg.1032 and 547043.6.peg.1033 and 547043.6.peg.337)

24. L-cysteinylglycine transport via ABC system
   ATP [cytosol] + L-cysteinylglycine [extracellular space] + H2O [cytosol] → ADP [cytosol] + L-cysteinylglycine [cytosol] + H+ [cytosol] + phosphate [cytosol]
   Genes: (547043.6.peg.1646 and 547043.6.peg.595 and 547043.6.peg.596) or 547043.6.peg.1816 or (547043.6.peg.624 and 547043.6.peg.95) or 547043.6.peg.717

25. CO2 Transporter via Diffusion
   CO2 [extracellular space] ⇌ CO2 [cytosol]

26. cobalt transport in/out via permease (no H+)
   Co2+ [cytosol] ⇌ Co2+ [extracellular space]
   Genes: 547043.6.peg.1180

27. cytosine transport in via proton symport
   cytosine [extracellular space] + H+ [extracellular space] → cytosine [cytosol] + H+ [cytosol]
   Genes: 547043.6.peg.240

28. L-cysteine reversible transport via proton symport
   L-cysteine [extracellular space] + H+ [extracellular space] ⇌ L-cysteine [cytosol] + H+ [cytosol]

29. Dextrin uptake via ABC transporter
   ATP [cytosol] + Dextrin [extracellular space] + H2O [cytosol] → ADP [cytosol] + Dextrin [cytosol] + H+ [cytosol] + phosphate [cytosol]

30. Deoxyribose transport via ABC system
   ATP [cytosol] + 2-deoxy-D-ribose [extracellular space] + H2O [cytosol] → ADP [cytosol] + 2-deoxy-D-ribose [cytosol] + H+ [cytosol] + phosphate [cytosol]
   Genes: 547043.6.peg.1814

31. Ethanol Reversible Transport
   ethanol [extracellular space] ⇌ ethanol [cytosol]

32. iron (II) transport via ABC system
   ATP [cytosol] + Fe2+ [extracellular space] + H2O [cytosol] → ADP [cytosol] + Fe2+ [cytosol] + H+ [cytosol] + phosphate [cytosol]

33. iron (III) transport via ABC system, EC 3.6.3.30
   ATP [cytosol] + Fe3+ [extracellular space] + H2O [cytosol] → ADP [cytosol] + Fe3+ [cytosol] + H+ [cytosol] + phosphate [cytosol]

34. Folate secretion
   Folate [cytosol] → Folate [extracellular space]

35. formate transport in via proton symport
   Formate [extracellular space] + H+ [extracellular space] ⇌ Formate [cytosol] + H+ [cytosol]

36. D-fructose transport in via proton symport reversible
   D-Fructose [extracellular space] + H+ [extracellular space] ⇌ D-Fructose [cytosol] + H+ [cytosol]

37. D-galactose transport via ABC system, EC 3.6.3.17
   ATP [cytosol] + D-Galactose [extracellular space] + H2O [cytosol] → ADP [cytosol] + D-Galactose [cytosol] + H+ [cytosol] + phosphate [cytosol]

38. D-glucose transport via ABC system, EC 3.6.3.17
   ATP [cytosol] + D-glucose [extracellular space] + H2O [cytosol] → ADP [cytosol] + D-glucose [cytosol] + H+ [cytosol] + phosphate [cytosol]
   Genes: 547043.6.peg.1538 or 547043.6.peg.155 or (547043.6.peg.1714 and 547043.6.peg.1715) or (547043.6.peg.1769 and 547043.6.peg.1770 and 547043.6.peg.1774 and 547043.6.peg.1776) or (547043.6.peg.1861 and 547043.6.peg.1862 and 547043.6.peg.1863)

39. L-glutamine transport via ABC system, EC 3.6.3.21
   ATP [cytosol] + L-glutamine [extracellular space] + H2O [cytosol] → ADP [cytosol] + L-glutamine [cytosol] + H+ [cytosol] + phosphate [cytosol]
   Genes: 547043.6.peg.80

40. L-glutamate transport via proton symport, reversible
   L-glutamate(1-) [extracellular space] + H+ [extracellular space] ⇌ L-glutamate(1-) [cytosol] + H+ [cytosol]

41. Glycyl-L-asparagine transport via ABC system
   ATP [cytosol] + Glycyl-L-asparagine [extracellular space] + H2O [cytosol] → ADP [cytosol] + Glycyl-L-asparagine [cytosol] + H+ [cytosol] + phosphate [cytosol]
   Genes: (547043.6.peg.1646 and 547043.6.peg.595 and 547043.6.peg.596) or 547043.6.peg.1816 or (547043.6.peg.624 and 547043.6.peg.95) or 547043.6.peg.717

42. Glycyl-L-aspartate transport via ABC system
   ATP [cytosol] + Glycyl-L-aspartate [extracellular space] + H2O [cytosol] → ADP [cytosol] + Glycyl-L-aspartate [cytosol] + H+ [cytosol] + phosphate [cytosol]
   Genes: (547043.6.peg.1646 and 547043.6.peg.595 and 547043.6.peg.596) or 547043.6.peg.1816 or (547043.6.peg.624 and 547043.6.peg.95) or 547043.6.peg.717

43. Gly-Cys ABC transporter
   ATP [cytosol] + Gly-Cys [extracellular space] + H2O [cytosol] → ADP [cytosol] + Gly-Cys [cytosol] + H+ [cytosol] + phosphate [cytosol]
   Genes: (547043.6.peg.1646 and 547043.6.peg.595 and 547043.6.peg.596) or 547043.6.peg.1816 or (547043.6.peg.624 and 547043.6.peg.95) or 547043.6.peg.717

44. Glycerol Transport via Channel
   Glycerol [cytosol] ⇌ Glycerol [extracellular space]
   Genes: 547043.6.peg.1620

45. Glycyl-L-glutamine transport via ABC system
   ATP [cytosol] + Glycyl-L-glutamine [extracellular space] + H2O [cytosol] → ADP [cytosol] + Glycyl-L-glutamine [cytosol] + H+ [cytosol] + phosphate [cytosol]
   Genes: (547043.6.peg.1646 and 547043.6.peg.595 and 547043.6.peg.596) or 547043.6.peg.1816 or (547043.6.peg.624 and 547043.6.peg.95) or 547043.6.peg.717

46. Glycyl-L-glutamate transport via ABC system
   ATP [cytosol] + Glycyl-L-glutamate [extracellular space] + H2O [cytosol] → ADP [cytosol] + Glycyl-L-glutamate [cytosol] + H+ [cytosol] + phosphate [cytosol]
   Genes: (547043.6.peg.1646 and 547043.6.peg.595 and 547043.6.peg.596) or 547043.6.peg.1816 or (547043.6.peg.624 and 547043.6.peg.95) or 547043.6.peg.717

47. Transport of Glycylleucine by the Apical Pept1 Amino Acid Transporters
   Glycylleucine [extracellular space] + H+ [extracellular space] → Glycylleucine [cytosol] + H+ [cytosol]
   Genes: (547043.6.peg.1646 and 547043.6.peg.595 and 547043.6.peg.596) or 547043.6.peg.1816 or (547043.6.peg.624 and 547043.6.peg.95) or 547043.6.peg.717

48. Glycyl-L-methionine transport via ABC system
   ATP [cytosol] + Glycyl-L-methionine [extracellular space] + H2O [cytosol] → ADP [cytosol] + Glycyl-L-methionine [cytosol] + H+ [cytosol] + phosphate [cytosol]
   Genes: (547043.6.peg.1646 and 547043.6.peg.595 and 547043.6.peg.596) or 547043.6.peg.1816 or (547043.6.peg.624 and 547043.6.peg.95) or 547043.6.peg.717

49. Glycyl-L-phenylalanine transport via ABC system
   ATP [cytosol] + Glycylphenylalanine [extracellular space] + H2O [cytosol] → ADP [cytosol] + Glycylphenylalanine [cytosol] + H+ [cytosol] + phosphate [cytosol]
   Genes: (547043.6.peg.1646 and 547043.6.peg.595 and 547043.6.peg.596) or 547043.6.peg.1816 or (547043.6.peg.624 and 547043.6.peg.95) or 547043.6.peg.717

50. Glycyl-L-proline transport via ABC system
   ATP [cytosol] + Glycylproline [extracellular space] + H2O [cytosol] → ADP [cytosol] + Glycylproline [cytosol] + H+ [cytosol] + phosphate [cytosol]
   Genes: (547043.6.peg.1646 and 547043.6.peg.595 and 547043.6.peg.596) or 547043.6.peg.1816 or (547043.6.peg.624 and 547043.6.peg.95) or 547043.6.peg.717

51. Glycyl-L-tyrosine transport via ABC system
   ATP [cytosol] + Glycyl-L-tyrosine [extracellular space] + H2O [cytosol] → ADP [cytosol] + Glycyl-L-tyrosine [cytosol] + H+ [cytosol] + phosphate [cytosol]
   Genes: (547043.6.peg.1646 and 547043.6.peg.595 and 547043.6.peg.596) or 547043.6.peg.1816 or (547043.6.peg.624 and 547043.6.peg.95) or 547043.6.peg.717

52. Glycine Reversible Transport via Proton Symport
   Glycine [extracellular space] + H+ [extracellular space] ⇌ Glycine [cytosol] + H+ [cytosol]

53. H2O Transport via Diffusion
   H2O [extracellular space] ⇌ H2O [cytosol]

54. Mercury (Hg+2) ABC transporter
   ATP [cytosol] + H2O [cytosol] + Hg2+ [cytosol] → ADP [cytosol] + H+ [cytosol] + Hg2+ [extracellular space] + phosphate [cytosol]
   Genes: 547043.6.peg.1628 or 547043.6.peg.949

55. L-histidine reversible transport via proton symport
   H+ [extracellular space] + L-histidine [extracellular space] ⇌ H+ [cytosol] + L-histidine [cytosol]

56. L-isoleucine transport via ABC system
   ATP [cytosol] + H2O [cytosol] + L-isoleucine [extracellular space] → ADP [cytosol] + H+ [cytosol] + L-isoleucine [cytosol] + phosphate [cytosol]
   Genes: 547043.6.peg.141 and 547043.6.peg.142 and 547043.6.peg.143 and 547043.6.peg.144 and 547043.6.peg.145

57. lactose transport via ABC system (import)
   ATP [cytosol] + H2O [cytosol] + Lactose [extracellular space] → ADP [cytosol] + H+ [cytosol] + Lactose [cytosol] + phosphate [cytosol]

58. L-leucine transport via ABC system
   ATP [cytosol] + H2O [cytosol] + L-leucine [extracellular space] → ADP [cytosol] + H+ [cytosol] + L-leucine [cytosol] + phosphate [cytosol]
   Genes: 547043.6.peg.141 and 547043.6.peg.142 and 547043.6.peg.143 and 547043.6.peg.144 and 547043.6.peg.145

59. L-lysine reversible transport via proton symport
   H+ [extracellular space] + L-lysinium(1+) [extracellular space] ⇌ H+ [cytosol] + L-lysinium(1+) [cytosol]

60. L-Lactate Reversible Transport via Proton Symport
   H+ [extracellular space] + (S)-lactate [extracellular space] ⇌ H+ [cytosol] + (S)-lactate [cytosol]

61. maltohexaose transport via ABC system
   ATP [cytosol] + H2O [cytosol] + Maltohexaose [extracellular space] → ADP [cytosol] + H+ [cytosol] + Maltohexaose [cytosol] + phosphate [cytosol]
   Genes: (547043.6.peg.154 and 547043.6.peg.156) or (547043.6.peg.1761 and 547043.6.peg.1762 and 547043.6.peg.1763) or 547043.6.peg.511 or 547043.6.peg.795

62. Maltotriose transport via ABC system, EC 3.6.3
   ATP [cytosol] + H2O [cytosol] + maltotriose [extracellular space] → ADP [cytosol] + H+ [cytosol] + maltotriose [cytosol] + phosphate [cytosol]
   Genes: (547043.6.peg.154 and 547043.6.peg.156 and 547043.6.peg.1761 and 547043.6.peg.1762 and 547043.6.peg.1763 and 547043.6.peg.795) or (547043.6.peg.1762 and 547043.6.peg.511 and 547043.6.peg.795)

63. maltose transport via ABC system, EC 3.6.3.19
   ATP [cytosol] + H2O [cytosol] + Maltose [extracellular space] → ADP [cytosol] + H+ [cytosol] + Maltose [cytosol] + phosphate [cytosol]
   Genes: 547043.6.peg.1538 or (547043.6.peg.154 and 547043.6.peg.155 and 547043.6.peg.156 and 547043.6.peg.1762) or (547043.6.peg.1714 and 547043.6.peg.1715) or (547043.6.peg.1761 and 547043.6.peg.1762 and 547043.6.peg.1763) or (547043.6.peg.1762 and 547043.6.peg.511) or (547043.6.peg.1769 and 547043.6.peg.1770 and 547043.6.peg.1774 and 547043.6.peg.1776) or (547043.6.peg.1861 and 547043.6.peg.1862 and 547043.6.peg.1863) or 547043.6.peg.795

64. mannotriose transport via ABC transporter
   ATP [cytosol] + H2O [cytosol] + mannotriose (beta-1,4) [extracellular space] → ADP [cytosol] + H+ [cytosol] + mannotriose (beta-1,4) [cytosol] + phosphate [cytosol]

65. mannose transport via ABC transporter
   ATP [cytosol] + H2O [cytosol] + D-Mannose [extracellular space] → ADP [cytosol] + H+ [cytosol] + D-Mannose [cytosol] + phosphate [cytosol]

66. Melibiose transport in via symport, reversible
   H+ [extracellular space] + Melibiose [extracellular space] ⇌ H+ [cytosol] + Melibiose [cytosol]
   Genes: 547043.6.peg.225

67. L-methionyl-L-alanine transport via ABC system
   ATP [cytosol] + H2O [cytosol] + L-methionyl-L-alanine [extracellular space] → ADP [cytosol] + H+ [cytosol] + L-methionyl-L-alanine [cytosol] + phosphate [cytosol]
   Genes: (547043.6.peg.1646 and 547043.6.peg.595 and 547043.6.peg.596) or 547043.6.peg.1816 or (547043.6.peg.624 and 547043.6.peg.95) or 547043.6.peg.717

68. D-methionine transport via ABC system
   ATP [cytosol] + H2O [cytosol] + D-Methionine [extracellular space] → ADP [cytosol] + H+ [cytosol] + D-Methionine [cytosol] + phosphate [cytosol]
   Genes: (547043.6.peg.1405 and 547043.6.peg.1407) or (547043.6.peg.74 and 547043.6.peg.76)

69. L-methionine S-oxide transport via ABC system
   ATP [cytosol] + H2O [cytosol] + L-Methionine Sulfoxide [extracellular space] → ADP [cytosol] + H+ [cytosol] + L-Methionine Sulfoxide [cytosol] + phosphate [cytosol]
   Genes: (547043.6.peg.1405 and 547043.6.peg.1407) or (547043.6.peg.74 and 547043.6.peg.76)

70. L-methionine R-oxide transport via ABC system
   ATP [cytosol] + H2O [cytosol] + L-methionine-R-sulfoxide [extracellular space] → ADP [cytosol] + H+ [cytosol] + L-methionine-R-sulfoxide [cytosol] + phosphate [cytosol]
   Genes: (547043.6.peg.1405 and 547043.6.peg.1407) or (547043.6.peg.74 and 547043.6.peg.76)

71. L-methionine transport via ABC system
   ATP [cytosol] + H2O [cytosol] + L-methionine [extracellular space] → ADP [cytosol] + H+ [cytosol] + L-methionine [cytosol] + phosphate [cytosol]
   Genes: (547043.6.peg.1405 and 547043.6.peg.1407) or (547043.6.peg.74 and 547043.6.peg.76)

72. manganese transport in via proton symport
   H+ [extracellular space] + Mn2+ [extracellular space] → H+ [cytosol] + Mn2+ [cytosol]
   Genes: 547043.6.peg.834

73. Transport of Thf, Extracellular
   5-Methyltetrahydrofolate [cytosol] → 5-Methyltetrahydrofolate [extracellular space]

74. Nicotinic acid transport by proton symport reversible
   H+ [cytosol] + Nicotinate [cytosol] ⇌ H+ [extracellular space] + Nicotinate [extracellular space]

75. Sodium Proton Antiporter (H:Na Is 1:1)
   H+ [extracellular space] + Sodium [cytosol] ⇌ H+ [cytosol] + Sodium [extracellular space]
   Genes: 547043.6.peg.1821 or (547043.6.peg.1847 and 547043.6.peg.1857) or 547043.6.peg.1857

76. Transport of Ammonium ion
   Ammonium [extracellular space] ⇌ Ammonium [cytosol]
   Genes: 547043.6.peg.520

77. NMN permease
   NMN [extracellular space] → NMN [cytosol]

78. O2 Transport (Diffusion)
   O2 [extracellular space] ⇌ O2 [cytosol]

79. Lead (Pb+2) ABC transporter
   ATP [cytosol] + H2O [cytosol] + Lead [cytosol] → ADP [cytosol] + H+ [cytosol] + Lead [extracellular space] + phosphate [cytosol]
   Genes: 547043.6.peg.1628 or 547043.6.peg.949

80. L-phenylalanine reversible transport via proton symport
   H+ [extracellular space] + L-phenylalanine [extracellular space] ⇌ H+ [cytosol] + L-phenylalanine [cytosol]
   Genes: 547043.6.peg.1553

81. phosphate transport via ABC system, EC 3.6.3.27
   ATP [cytosol] + H2O [cytosol] + phosphate [extracellular space] → ADP [cytosol] + H+ [cytosol] + 2 phosphate [cytosol]
   Genes: 547043.6.peg.338 and 547043.6.peg.339 and 547043.6.peg.340 and 547043.6.peg.341 and 547043.6.peg.342

82. Pantothenate sodium symporter
   Sodium [extracellular space] + (R)-Pantothenate [extracellular space] → Sodium [cytosol] + (R)-Pantothenate [cytosol]

83. proline transporter
   Sodium [extracellular space] + L-proline [extracellular space] ⇌ Sodium [cytosol] + L-proline [cytosol]
   Genes: 547043.6.peg.1490

84. Transport of Pyridoxamine via Diffusion
   Pyridoxamine [extracellular space] ⇌ Pyridoxamine [cytosol]
   Genes: 547043.6.peg.1828

85. Transport of Pyridoxine via Diffusion
   Pyridoxine [extracellular space] ⇌ Pyridoxine [cytosol]
   Genes: 547043.6.peg.1828

86. Transport of Pyridoxal
   Pyridoxal [extracellular space] ⇌ Pyridoxal [cytosol]
   Genes: 547043.6.peg.1828

87. raffinose transport via ABC system (import)
   ATP [cytosol] + H2O [cytosol] + Raffinose [extracellular space] → ADP [cytosol] + H+ [cytosol] + phosphate [cytosol] + Raffinose [cytosol]

88. riboflavin transport in via proton symport reversible
   H+ [extracellular space] + Riboflavin [extracellular space] ⇌ H+ [cytosol] + Riboflavin [cytosol]
   Genes: 547043.6.peg.1367

89. salicin transport via PEP:Pyr PTS
   Phosphoenolpyruvate [cytosol] + Salicin [extracellular space] → pyruvate [cytosol] + Salicin 6-phosphate [cytosol]
   Genes: 547043.6.peg.246 and 547043.6.peg.457 and 547043.6.peg.459

90. L-serine reversible transport via proton symport
   H+ [extracellular space] + L-serine [extracellular space] ⇌ H+ [cytosol] + L-serine [cytosol]

91. stachyose transport via ABC system (import)
   ATP [cytosol] + H2O [cytosol] + Stachyose [extracellular space] → ADP [cytosol] + H+ [cytosol] + phosphate [cytosol] + Stachyose [cytosol]

92. succinate transport via proton symport
   H+ [extracellular space] + Succinate [extracellular space] ⇌ H+ [cytosol] + Succinate [cytosol]

93. sucrose transport in via proton symport
   H+ [extracellular space] + Sucrose [extracellular space] → H+ [cytosol] + Sucrose [cytosol]

94. Tetrahydrofolate secretion
   5,6,7,8-Tetrahydrofolate [cytosol] → 5,6,7,8-Tetrahydrofolate [extracellular space]

95. thiamine transport via ABC system
   ATP [cytosol] + H2O [cytosol] + Thiamin [extracellular space] → ADP [cytosol] + H+ [cytosol] + phosphate [cytosol] + Thiamin [cytosol]
   Genes: (547043.6.peg.1350 and 547043.6.peg.1351 and 547043.6.peg.1352) or 547043.6.peg.433

96. Thiamine Transport in via Proton Antiport
   H+ [cytosol] + Thiamin [extracellular space] ⇌ H+ [extracellular space] + Thiamin [cytosol]
   Genes: 547043.6.peg.240

97. L-threonine reversible transport via proton symport
   H+ [extracellular space] + L-threonine [extracellular space] ⇌ H+ [cytosol] + L-threonine [cytosol]

98. L-tryptophan reversible transport via proton symport
   H+ [extracellular space] + L-tryptophan [extracellular space] ⇌ H+ [cytosol] + L-tryptophan [cytosol]
   Genes: 547043.6.peg.1553

99. thiosulfate transport via ABC system, EC 3.6.3.25
   ATP [cytosol] + H2O [cytosol] + thiosulfate(2-) [extracellular space] → ADP [cytosol] + H+ [cytosol] + phosphate [cytosol] + thiosulfate(2-) [cytosol]
   Genes: 547043.6.peg.432

100. L-tyrosine reversible transport via proton symport
   H+ [extracellular space] + L-tyrosine [extracellular space] ⇌ H+ [cytosol] + L-tyrosine [cytosol]
   Genes: 547043.6.peg.1553

101. uracil transport in via proton symport
   H+ [extracellular space] + uracil [extracellular space] → H+ [cytosol] + uracil [cytosol]
   Genes: 547043.6.peg.240

102. Urea Transport via Facilitate Diffusion
   Urea [extracellular space] ⇌ Urea [cytosol]

103. L-valine transport via ABC system
   ATP [cytosol] + H2O [cytosol] + L-valine [extracellular space] → ADP [cytosol] + H+ [cytosol] + phosphate [cytosol] + L-valine [cytosol]
   Genes: 547043.6.peg.141 and 547043.6.peg.142 and 547043.6.peg.143 and 547043.6.peg.144 and 547043.6.peg.145

104. xanthine transport in via proton symport
   H+ [extracellular space] + Xanthine [extracellular space] ⇌ H+ [cytosol] + Xanthine [cytosol]
   Genes: 547043.6.peg.1064 or 547043.6.peg.1133

105. D-xylose transport via ABC system
   ATP [cytosol] + H2O [cytosol] + aldehydo-D-xylose [extracellular space] → ADP [cytosol] + H+ [cytosol] + phosphate [cytosol] + aldehydo-D-xylose [cytosol]

106. Major Facilitator(MFS) TCDB:2.A.1.14.6
   Chloride [extracellular space] ⇌ Chloride [cytosol]
   Genes: 547043.6.peg.1530 or 547043.6.peg.800

107. Copper transport via ABC system, EC 3.6.3.4
   ATP [cytosol] + Cu2+ [extracellular space] + H2O [cytosol] → ADP [cytosol] + Cu2+ [cytosol] + H+ [cytosol] + phosphate [cytosol]
   Genes: 547043.6.peg.1628 or 547043.6.peg.949

108. Copper export via ATPase, EC 3.6.3, 3.6.3.4
   ATP [cytosol] + Cu2+ [cytosol] + H2O [cytosol] → ADP [cytosol] + Cu2+ [extracellular space] + H+ [cytosol] + phosphate [cytosol]
   Genes: 547043.6.peg.1628 or 547043.6.peg.949

109. magnesium transport via ABC system, EC 3.6.3.2
   ATP [cytosol] + H2O [cytosol] + magnesium [extracellular space] → ADP [cytosol] + H+ [cytosol] + magnesium [cytosol] + phosphate [cytosol]

110. magnesium transport in/out via permease (no H+)
   magnesium [cytosol] ⇌ magnesium [extracellular space]
   Genes: 547043.6.peg.1180

111. D-ribose transport out via ABC system
   ATP [cytosol] + H2O [cytosol] + D-ribose [cytosol] → ADP [cytosol] + H+ [cytosol] + phosphate [cytosol] + D-ribose [extracellular space]
   Genes: 547043.6.peg.1814

112. D-ribose transport via ABC system, EC 3.6.3.17
   ATP [cytosol] + H2O [cytosol] + D-ribose [extracellular space] → ADP [cytosol] + H+ [cytosol] + phosphate [cytosol] + D-ribose [cytosol]
   Genes: 547043.6.peg.1814

113. sulfate transport in via proton symport
   H+ [extracellular space] + sulfate [extracellular space] ⇌ H+ [cytosol] + sulfate [cytosol]

114. Active Transport
   ATP [cytosol] + H2O [cytosol] + sulfate [cytosol] → ADP [cytosol] + H+ [cytosol] + phosphate [cytosol] + sulfate [extracellular space]
   Genes: 547043.6.peg.432

Genes: 547043.6.peg.1646, 547043.6.peg.595, 547043.6.peg.596, 547043.6.peg.1816, 547043.6.peg.624, 547043.6.peg.95, 547043.6.peg.717, 547043.6.peg.240, 547043.6.peg.246, 547043.6.peg.457, 547043.6.peg.459, 547043.6.peg.1538, 547043.6.peg.155, 547043.6.peg.1714, 547043.6.peg.1715, 547043.6.peg.1769, 547043.6.peg.1770, 547043.6.peg.1774, 547043.6.peg.1776, 547043.6.peg.1861, 547043.6.peg.1862, 547043.6.peg.1863, 547043.6.peg.366, 547043.6.peg.1628, 547043.6.peg.949, 547043.6.peg.649, 547043.6.peg.1180, 547043.6.peg.1814, 547043.6.peg.80, 547043.6.peg.1620, 547043.6.peg.141, 547043.6.peg.142, 547043.6.peg.143, 547043.6.peg.144, 547043.6.peg.145, 547043.6.peg.1317, 547043.6.peg.1318, 547043.6.peg.154, 547043.6.peg.156, 547043.6.peg.1761, 547043.6.peg.1762, 547043.6.peg.1763, 547043.6.peg.511, 547043.6.peg.795, 547043.6.peg.225, 547043.6.peg.1405, 547043.6.peg.1407, 547043.6.peg.74, 547043.6.peg.76, 547043.6.peg.834, 547043.6.peg.1821, 547043.6.peg.1847, 547043.6.peg.1857, 547043.6.peg.520, 547043.6.peg.1553, 547043.6.peg.338, 547043.6.peg.339, 547043.6.peg.340, 547043.6.peg.341, 547043.6.peg.342, 547043.6.peg.1490, 547043.6.peg.1828, 547043.6.peg.1367, 547043.6.peg.1350, 547043.6.peg.1351, 547043.6.peg.1352, 547043.6.peg.433, 547043.6.peg.432, 547043.6.peg.1064, 547043.6.peg.1133, 547043.6.peg.1032, 547043.6.peg.1033, 547043.6.peg.1034, 547043.6.peg.337, 547043.6.peg.1530, 547043.6.peg.800